Pathway: Alanine, aspartate and glutamate metabolism - Actinomyces sp. oral taxon 414
KEGG pathway acq00250
Organism: Actinomyces sp. oral taxon 414 (Prokaryotes > Bacteria > Actinomycetota > Actinomyces)
Projected from a reference pathway through KEGG orthologs, so not all of it need apply to this organism.
Class: Metabolism > Amino acid metabolism

[Reactions]
* Succinate semialdehyde => Succinate. Succinate semialdehyde + NAD+ + H2O <=> Succinate + NADH + H+ (R00713, EC 1.2.1.16). Catalysed by succinate-semialdehyde dehydrogenase / glutarate-semialdehyde dehydrogenase: AM609_05935, gabD2 (AM609_11445).
* Succinate semialdehyde => Succinate. Succinate semialdehyde + NADP+ + H2O <=> Succinate + NADPH + H+ (R00714, EC 1.2.1.16, 1.2.1.79). Catalysed by succinate-semialdehyde dehydrogenase / glutarate-semialdehyde dehydrogenase: AM609_05935, gabD2.
* L-Glutamate <=> Ammonia + 2-Oxoglutarate. L-Glutamate + NADP+ + H2O <=> 2-Oxoglutarate + Ammonia + NADPH + H+ (R00248, EC 1.4.1.4). Catalysed by glutamate dehydrogenase (NADP+): AM609_01185.
* L-Glutamate => L-Glutamine. ATP + L-Glutamate + Ammonia <=> ADP + Orthophosphate + L-Glutamine (R00253, EC 6.3.1.2). Catalysed by glutamine synthetase: AM609_07345, AM609_07390.
* L-Glutamine => Ammonia + L-Glutamate. L-Glutamine + H2O <=> L-Glutamate + Ammonia (R00256, EC 3.5.1.2, 6.3.5.5). Catalysed by carbamoyl-phosphate synthase large subunit: carB (AM609_06875); phosphoribosylformylglycinamidine synthase subunit PurQ / glutaminase: AM609_01080.
* L-Glutamine => Carbamoyl phosphate. 2 ATP + L-Glutamine + HCO3- + H2O <=> 2 ADP + Orthophosphate + L-Glutamate + Carbamoyl phosphate (R00575, EC 6.3.5.5). Catalysed by carbamoyl-phosphate synthase large subunit: carB.
* L-Glutamine => D-Glucosamine 6-phosphate. L-Glutamine + D-Fructose 6-phosphate <=> L-Glutamate + D-Glucosamine 6-phosphate (R00768, EC 2.6.1.16). Catalysed by glutamine---fructose-6-phosphate transaminase (isomerizing): AM609_02180.
* L-Glutamine => 5-Phosphoribosylamine. 5-Phosphoribosylamine + Diphosphate + L-Glutamate <=> L-Glutamine + 5-Phospho-alpha-D-ribose 1-diphosphate + H2O (R01072, EC 2.4.2.14). Catalysed by amidophosphoribosyltransferase: AM609_01215.
* (S)-1-Pyrroline-5-carboxylate <=> L-Glutamate. (S)-1-Pyrroline-5-carboxylate + NAD+ + 2 H2O <=> L-Glutamate + NADH + H+ (R00707, EC 1.2.1.88). Catalysed by RHH-type transcriptional regulator, proline utilization regulon repressor / proline dehydrogenase / delta 1-pyrroline-5-carboxylate dehydrogenase: AM609_05330.
* (S)-1-Pyrroline-5-carboxylate <=> L-Glutamate. (S)-1-Pyrroline-5-carboxylate + NADP+ + 2 H2O <=> L-Glutamate + NADPH + H+ (R00708, EC 1.2.1.88). Catalysed by RHH-type transcriptional regulator, proline utilization regulon repressor / proline dehydrogenase / delta 1-pyrroline-5-carboxylate dehydrogenase: AM609_05330.
* Pyruvate => L-Alanine. L-Alanine + NAD+ + H2O <=> Pyruvate + Ammonia + NADH + H+ (R00396, EC 1.4.1.1). Catalysed by alanine dehydrogenase: AM609_10440.
* L-Aspartate <=> Oxaloacetate. L-Aspartate + 2-Oxoglutarate <=> Oxaloacetate + L-Glutamate (R00355, EC 2.6.1.1). Catalysed by aspartate aminotransferase: AM609_01730.
* L-Asparagine => L-Aspartate. L-Asparagine + H2O <=> L-Aspartate + Ammonia (R00485, EC 3.5.1.1). Catalysed by L-asparaginase: AM609_15265.
* L-Aspartate => Fumarate. L-Aspartate <=> Fumarate + Ammonia (R00490, EC 4.3.1.1). Catalysed by aspartate ammonia-lyase: aspA (AM609_07505).
* L-Aspartate <=> L-Asparagine. ATP + L-Aspartate + L-Glutamine + H2O <=> AMP + Diphosphate + L-Asparagine + L-Glutamate (R00578, EC 6.3.5.4). Catalysed by asparagine synthase (glutamine-hydrolysing): AM609_10130.
* L-Aspartate => N6-(1,2-Dicarboxyethyl)-AMP. GTP + IMP + L-Aspartate <=> GDP + Orthophosphate + N6-(1,2-Dicarboxyethyl)-AMP (R01135, EC 6.3.4.4). Catalysed by adenylosuccinate synthase: AM609_00990.
* N6-(1,2-Dicarboxyethyl)-AMP => Fumarate. N6-(1,2-Dicarboxyethyl)-AMP <=> Fumarate + AMP (R01083, EC 4.3.2.2). Catalysed by adenylosuccinate lyase: AM609_13410.
* L-Aspartate => N-Carbamoyl-L-aspartate. Carbamoyl phosphate + L-Aspartate <=> Orthophosphate + N-Carbamoyl-L-aspartate (R01397, EC 2.1.3.2). Catalysed by aspartate carbamoyltransferase catalytic subunit: AM609_06890.
* L-Aspartate => N-(L-Arginino)succinate. ATP + L-Citrulline + L-Aspartate <=> AMP + Diphosphate + N-(L-Arginino)succinate (R01954, EC 6.3.4.5). Catalysed by argininosuccinate synthase: AM609_07885.
* N-(L-Arginino)succinate => Fumarate. N-(L-Arginino)succinate <=> Fumarate + L-Arginine (R01086, EC 4.3.2.1). Catalysed by argininosuccinate lyase: AM609_07870.
